YL27 (AGStecher/OMM12-Resource): glycogen degradation II
Organism: an organism or community that the file does not name
21 reactions and 5 genes.

reaction | equation | compartment | EC | gene rule | PMID
D-Ribose 1,5-phosphomutase | Ribose 1-phosphate <-> ribose-5-phosphate | cytosol | 5.4.2.2, 2.7.5.1 | QQR08976_1 | -
ATP:beta-D-glucose 6-phosphotransferase | beta-D-Glucose + ATP -> H+ + ADP + beta-D-Glucose 6-phosphate | cytosol | 2.7.1.1, 2.7.1.2 | QQR10350_1 | -
alpha-D-glucose 1,6-phosphomutase | Glucose-1-phosphate <-> beta-D-Glucose 6-phosphate | cytosol | 5.4.2.2, 2.7.5.1 | QQR08976_1 | -
alpha-D-Hexose 1-phosphate 1,6-phosphomutase | alpha-D-Hexose 1-phosphate <-> alpha-D-Hexose 6-phosphate | cytosol | 5.4.2.2, 2.7.5.1 | QQR08976_1 | -
1,4-alpha-D-Glucan:orthophosphate alpha-D-glucosyltransferase | Phosphate + Starch -> Glucose-1-phosphate + Amylose | cytosol | 2.4.1.1 | QQR09929_1 | -
alpha-D-Glucose 1-phosphate 1,6-phosphomutase | Glucose-1-phosphate <-> D-glucose-6-phosphate | cytosol | 5.4.2.2, 2.7.5.1 | QQR08976_1 | -
glycogen phosphorylase | Phosphate + branching glycogen <-> Glucose-1-phosphate + glycogen(n-1)branch | cytosol | 2.4.1.1 | QQR09929_1 | -
Amylomaltase (maltotriose) | Maltose + Amylotriose <-> D-Glucose + Maltotetraose | cytosol | 3.2.1.33, 2.4.1.25, 2.4.1.3 | - | -
ATP:D-glucose 6-phosphotransferase | D-Glucose + ATP -> H+ + ADP + D-glucose-6-phosphate | cytosol | 2.7.1.1, 2.7.1.2 | QQR10350_1 | -
Amylomaltase (maltotetraose) | Maltose + Maltotetraose <-> D-Glucose + Maltopentaose | cytosol | 3.2.1.33, 2.4.1.25, 2.4.1.3 | - | -
Amylomaltase (maltopentaose) | Maltose + Maltopentaose <-> D-Glucose + Maltohexaose | cytosol | 3.2.1.33, 2.4.1.25, 2.4.1.3 | - | -
Amylomaltase (maltohexaose) | Maltose + Maltohexaose <-> D-Glucose + Maltoheptaose | cytosol | 3.2.1.33, 2.4.1.25, 2.4.1.3 | - | -
D-Ribose 1,5-phosphomutase | Ribose 1-phosphate <-> alpha-D-Ribose 5-phosphate | cytosol | 5.4.2.2, 2.7.5.1 | QQR08976_1 | -
ATP:alpha-D-glucose 6-phosphotransferase | ATP + ALPHA-D-GLUCOSE -> H+ + ADP + 6-O-phosphonato-alpha-D-glucopyranose | cytosol | 2.7.1.1, 2.7.1.2 | QQR10350_1 | -
R06185 | Phosphate + Dextrin -> Glucose-1-phosphate + Amylose | cytosol | 2.4.1.1 | QQR09929_1 | -
gamma-amylase (exo, acting on n=27 starch) | 26 H2O + starch (n=27, 3xalpha1-6, 23xalpha1-4)-e0 -> 27 D-Glucose | extracellular space | 3.2.1.3 | QQR08228_1 or QQR09088_1 | -
gamma-amylase (exo, acting on maltotridecaose) | 12 H2O + Maltotridecaose-e0 -> 13 D-Glucose | extracellular space | 3.2.1.3 | QQR08228_1 or QQR09088_1 | -
gamma-amylase (exo, acting on Maltoundecaose) | 10 H2O + Maltoundecaose-e0 -> 11 D-Glucose | extracellular space | 3.2.1.3 | QQR08228_1 or QQR09088_1 | -
gamma-amylase (exo, acting on Maltooctaose) | 7 H2O + Maltooctaose-e0 -> 8 D-Glucose | extracellular space | 3.2.1.3 | QQR08228_1 or QQR09088_1 | -
gamma-amylase (exo, acting on Maltohexaose) | 5 H2O + Maltohexaose-e0 -> 6 D-Glucose | extracellular space | 3.2.1.3 | QQR08228_1 or QQR09088_1 | -
gamma-amylase (exo, acting on n=19 starch) | 18 H2O + starch (n=19, 3xalpha1-6, 15xalpha1-4)-e0 -> 19 D-Glucose | extracellular space | 3.2.1.3 | QQR08228_1 or QQR09088_1 | -

Genes: QQR10350_1, QQR08976_1, QQR09929_1, QQR08228_1, QQR09088_1